Pathway: 2-Oxocarboxylic acid metabolism - Sinorhizobium numidicum
KEGG pathway enu01210
Organism: Sinorhizobium numidicum (Prokaryotes > Bacteria > Alphaproteobacteria > Sinorhizobium)
Genes are placed on KEGG's reference pathway by orthology. The organism may not use every step.
Class: Pathway map

Valine/isoleucine biosynthesis, pyruvate => valine / 2-oxobutanoate => isoleucine (module M00019, complete in this genome)
Step 1: Pyruvate => (S)-2-Acetolactate. (S)-2-Acetolactate + CO2 <=> 2 Pyruvate (R00226, EC 2.2.1.6). Catalysed by acetolactate synthase I/II/III large subunit: PYH37_000211, PYH37_002772, PYH37_004571, PYH37_004675; acetolactate synthase I/III small subunit: ilvN (PYH37_004570).
Step 2: (S)-2-Acetolactate <=> 3-Hydroxy-3-methyl-2-oxobutanoic acid (R05071, EC 1.1.1.86). Catalysed by ketol-acid reductoisomerase: ilvC (PYH37_004520).
Step 3: 3-Hydroxy-3-methyl-2-oxobutanoic acid => (R)-2,3-Dihydroxy-3-methylbutanoate. (R)-2,3-Dihydroxy-3-methylbutanoate + NADP+ <=> 3-Hydroxy-3-methyl-2-oxobutanoic acid + NADPH + H+ (R04440, EC 1.1.1.86). Catalysed by ketol-acid reductoisomerase: ilvC.
- Alternative to steps 2-3: (S)-2-Acetolactate => (R)-2,3-Dihydroxy-3-methylbutanoate. (R)-2,3-Dihydroxy-3-methylbutanoate + NADP+ <=> (S)-2-Acetolactate + NADPH + H+ (R04439, EC 1.1.1.86). Catalysed by ketol-acid reductoisomerase: ilvC.
Step 4: (R)-2,3-Dihydroxy-3-methylbutanoate => 3-Methyl-2-oxobutanoic acid. (R)-2,3-Dihydroxy-3-methylbutanoate <=> 3-Methyl-2-oxobutanoic acid + H2O (R04441, EC 4.2.1.9). Catalysed by dihydroxy-acid dehydratase: ilvD (PYH37_005380).
Step 5: 3-Methyl-2-oxobutanoic acid <=> L-Valine. L-Valine + 2-Oxoglutarate <=> 3-Methyl-2-oxobutanoic acid + L-Glutamate (R01214, EC 2.6.1.42). Catalysed by branched-chain amino acid aminotransferase: PYH37_003200, PYH37_004806.
Step 6: New starting compound: 2-Oxobutanoate => (S)-2-Aceto-2-hydroxybutanoate. Pyruvate + 2-Oxobutanoate <=> (S)-2-Aceto-2-hydroxybutanoate + CO2 (R08648, EC 2.2.1.6). Catalysed by acetolactate synthase I/II/III large subunit: PYH37_000211, PYH37_002772, PYH37_004571, PYH37_004675; acetolactate synthase I/III small subunit: ilvN.
Step 7: (S)-2-Aceto-2-hydroxybutanoate <=> (R)-3-Hydroxy-3-methyl-2-oxopentanoate (R05069, EC 1.1.1.86). Catalysed by ketol-acid reductoisomerase: ilvC.
Step 8: (R)-3-Hydroxy-3-methyl-2-oxopentanoate => (R)-2,3-Dihydroxy-3-methylpentanoate. (R)-2,3-Dihydroxy-3-methylpentanoate + NADP+ <=> (R)-3-Hydroxy-3-methyl-2-oxopentanoate + NADPH + H+ (R05068, EC 1.1.1.86). Catalysed by ketol-acid reductoisomerase: ilvC.
Step 9: (R)-2,3-Dihydroxy-3-methylpentanoate => (S)-3-Methyl-2-oxopentanoic acid. (R)-2,3-Dihydroxy-3-methylpentanoate <=> (S)-3-Methyl-2-oxopentanoic acid + H2O (R05070, EC 4.2.1.9). Catalysed by dihydroxy-acid dehydratase: ilvD.
Step 10: (S)-3-Methyl-2-oxopentanoic acid <=> L-Isoleucine. L-Isoleucine + 2-Oxoglutarate <=> (S)-3-Methyl-2-oxopentanoic acid + L-Glutamate (R02199, EC 2.6.1.42). Catalysed by branched-chain amino acid aminotransferase: PYH37_003200, PYH37_004806.

Citrate cycle, first carbon oxidation, oxaloacetate => 2-oxoglutarate (module M00010, complete in this genome)
Step 1: Oxaloacetate + Acetyl-CoA => Citrate. Citrate + CoA <=> Acetyl-CoA + H2O + Oxaloacetate (R00351, EC 2.3.3.1). Catalysed by citrate synthase: gltA (PYH37_003757).
Step 2: Citrate => Isocitrate. Citrate <=> cis-Aconitate + H2O (R01325, EC 4.2.1.3). Catalysed by aconitate hydratase: acnA (PYH37_005706). Then: Isocitrate <=> cis-Aconitate + H2O (R01900, EC 4.2.1.3). Catalysed by aconitate hydratase: acnA. Alternatively: Citrate <=> Isocitrate (R01324, EC 4.2.1.3). Catalysed by aconitate hydratase: acnA.
Step 3: Isocitrate => 2-Oxoglutarate. Isocitrate + NADP+ <=> Oxalosuccinate + NADPH + H+ (R01899, EC 1.1.1.42). Catalysed by isocitrate dehydrogenase: PYH37_004176. Then: Oxalosuccinate <=> 2-Oxoglutarate + CO2 (R00268, EC 1.1.1.42). Catalysed by isocitrate dehydrogenase: PYH37_004176. Alternatively: Isocitrate + NADP+ <=> 2-Oxoglutarate + CO2 + NADPH + H+ (R00267, EC 1.1.1.42). Catalysed by isocitrate dehydrogenase: PYH37_004176.

Ornithine biosynthesis, glutamate => ornithine (module M00028, complete in this genome)
Step 1: L-Glutamate => N-Acetyl-L-glutamate. Acetyl-CoA + L-Glutamate <=> CoA + N-Acetyl-L-glutamate (R00259, EC 2.3.1.1). Catalysed by glutamate N-acetyltransferase / amino-acid N-acetyltransferase: argJ (PYH37_005125).
Step 2: N-Acetyl-L-glutamate => N-Acetyl-L-glutamate 5-phosphate. ATP + N-Acetyl-L-glutamate <=> ADP + N-Acetyl-L-glutamate 5-phosphate (R02649, EC 2.7.2.8). Catalysed by acetylglutamate kinase: argB (PYH37_002647).
Step 3: N-Acetyl-L-glutamate 5-phosphate => N-Acetyl-L-glutamate 5-semialdehyde. N-Acetyl-L-glutamate 5-semialdehyde + Orthophosphate + NADP+ <=> N-Acetyl-L-glutamate 5-phosphate + NADPH + H+ (R03443, EC 1.2.1.38). Catalysed by N-acetyl-gamma-glutamyl-phosphate reductase: argC (PYH37_003477).
Step 4: N-Acetyl-L-glutamate 5-semialdehyde => N-Acetylornithine. N-Acetylornithine + 2-Oxoglutarate <=> N-Acetyl-L-glutamate 5-semialdehyde + L-Glutamate (R02283, EC 2.6.1.11). Catalysed by acetylornithine/N-succinyldiaminopimelate aminotransferase: PYH37_002723.
Step 5: N-Acetylornithine => L-Ornithine. N-Acetylornithine + H2O <=> Acetate + L-Ornithine (R00669, EC 3.5.1.16). Catalysed by acetylornithine deacetylase: argE (PYH37_003920). Alternatively: N-Acetylornithine + L-Glutamate <=> L-Ornithine + N-Acetyl-L-glutamate (R02282, EC 2.3.1.35). Catalysed by glutamate N-acetyltransferase / amino-acid N-acetyltransferase: argJ.

Leucine biosynthesis, 2-oxoisovalerate => 2-oxoisocaproate (module M00432, complete in this genome)
Step 1: 3-Methyl-2-oxobutanoic acid + Acetyl-CoA => alpha-Isopropylmalate. alpha-Isopropylmalate + CoA <=> Acetyl-CoA + 3-Methyl-2-oxobutanoic acid + H2O (R01213, EC 2.3.3.13). Catalysed by 2-isopropylmalate synthase: cimA (PYH37_003358), leuA (PYH37_004859).
Step 2: alpha-Isopropylmalate => (2R,3S)-3-Isopropylmalate. alpha-Isopropylmalate <=> 2-Isopropylmaleate + H2O (R03968, EC 4.2.1.33). Catalysed by 3-isopropylmalate/(R)-2-methylmalate dehydratase large subunit: leuC (PYH37_005683); 3-isopropylmalate/(R)-2-methylmalate dehydratase small subunit: leuD (PYH37_005662). Then: (2R,3S)-3-Isopropylmalate <=> 2-Isopropylmaleate + H2O (R04001, EC 4.2.1.33). Catalysed by 3-isopropylmalate/(R)-2-methylmalate dehydratase large subunit: leuC; 3-isopropylmalate/(R)-2-methylmalate dehydratase small subunit: leuD.
Step 3: (2R,3S)-3-Isopropylmalate => 4-Methyl-2-oxopentanoate. (2R,3S)-3-Isopropylmalate + NAD+ <=> (2S)-2-Isopropyl-3-oxosuccinate + NADH + H+ (R04426, EC 1.1.1.85). Catalysed by 3-isopropylmalate dehydrogenase: leuB (PYH37_005782). Then: 4-Methyl-2-oxopentanoate + CO2 <=> (2S)-2-Isopropyl-3-oxosuccinate (R01652). Non-enzymatic.

Ectoine biosynthesis, aspartate => ectoine (module M00033, partly present)
Step 1: L-Aspartate => 4-Phospho-L-aspartate. ATP + L-Aspartate <=> ADP + 4-Phospho-L-aspartate (R00480, EC 2.7.2.4). Catalysed by aspartate kinase: PYH37_005110.
Step 2: 4-Phospho-L-aspartate => L-Aspartate 4-semialdehyde. L-Aspartate 4-semialdehyde + Orthophosphate + NADP+ <=> 4-Phospho-L-aspartate + NADPH + H+ (R02291, EC 1.2.1.11). Catalysed by aspartate-semialdehyde dehydrogenase: PYH37_005785, PYH37_006264.
Step 3: L-Aspartate 4-semialdehyde => L-2,4-Diaminobutanoate. L-Glutamate + L-Aspartate 4-semialdehyde <=> 2-Oxoglutarate + L-2,4-Diaminobutanoate (R06977, EC 2.6.1.76). Catalysed by diaminobutyrate-2-oxoglutarate transaminase: PYH37_000765, ectB (PYH37_006046).
Step 4: L-2,4-Diaminobutanoate => N(gamma)-Acetyldiaminobutyrate. Reaction R06978. No gene is listed for this step.
Step 5: N(gamma)-Acetyldiaminobutyrate => Ectoine. Reaction R06979. No gene is listed for this step.

Isoleucine biosynthesis, pyruvate => 2-oxobutanoate (module M00535, partly present)
Step 1: Pyruvate => (R)-2-Methylmalate. Reaction R07399. No gene is listed for this step.
Step 2: (R)-2-Methylmalate => 2-Methylmaleate. (R)-2-Methylmalate <=> 2-Methylmaleate + H2O (R03896, EC 4.2.1.35). Catalysed by 3-isopropylmalate/(R)-2-methylmalate dehydratase large subunit: leuC; 3-isopropylmalate/(R)-2-methylmalate dehydratase small subunit: leuD.
Step 3: 2-Methylmaleate => D-erythro-3-Methylmalate. 2-Methylmaleate + H2O <=> D-erythro-3-Methylmalate (R03898, EC 4.2.1.35). Catalysed by 3-isopropylmalate/(R)-2-methylmalate dehydratase large subunit: leuC; 3-isopropylmalate/(R)-2-methylmalate dehydratase small subunit: leuD.
Step 4: D-erythro-3-Methylmalate => 2-Oxobutanoate. 2-Oxobutanoate + CO2 + NADH + H+ <=> D-erythro-3-Methylmalate + NAD+ (R00994, EC 1.1.1.85). Catalysed by 3-isopropylmalate dehydrogenase: leuB.

Further reactions
- Links 2-Oxoglutarate + L-Phenylalanine and L-Glutamate + Phenylpyruvate. L-Phenylalanine + 2-Oxoglutarate <=> Phenylpyruvate + L-Glutamate (R00694, EC 2.6.1.1). Catalysed by aspartate aminotransferase: PYH37_004794, PYH37_005763, PYH37_006201, PYH37_006289.
- Links 2-Oxoglutarate + L-Tyrosine and L-Glutamate + 3-(4-Hydroxyphenyl)pyruvate. L-Tyrosine + 2-Oxoglutarate <=> 3-(4-Hydroxyphenyl)pyruvate + L-Glutamate (R00734, EC 2.6.1.1). Catalysed by aspartate aminotransferase: PYH37_004794, PYH37_005763, PYH37_006201, PYH37_006289.
- 2-Oxoglutarate => Succinyl-CoA. 2-Oxoglutarate + CoA + NAD+ <=> Succinyl-CoA + CO2 + NADH + H+ (R08549, EC 1.2.1.105). Catalysed by 2-oxoglutarate dehydrogenase E1 component: PYH37_005600; dihydrolipoyl dehydrogenase: lpdA (PYH37_003698), lpdA (PYH37_005490), lpdA (PYH37_005593); 2-oxoglutarate dehydrogenase E2 component (dihydrolipoamide succinyltransferase): odhB (PYH37_005599).
- 2-Oxoadipate => Glutaryl-CoA. 2-Oxoadipate + CoA + NAD+ <=> Glutaryl-CoA + CO2 + NADH + H+ (R01933, EC 1.2.1.-). Catalysed by dihydrolipoyl dehydrogenase: lpdA; 2-oxoglutarate dehydrogenase E2 component (dihydrolipoamide succinyltransferase): odhB.
- Pyruvate => Acetyl-CoA. Pyruvate + CoA + NAD+ <=> Acetyl-CoA + CO2 + NADH + H+ (R00209, EC 1.2.1.104). Catalysed by pyruvate dehydrogenase E1 component subunit alpha: pdhA (PYH37_003692); pyruvate dehydrogenase E1 component subunit beta: PYH37_003693; dihydrolipoyl dehydrogenase: lpdA; pyruvate dehydrogenase E2 component (dihydrolipoyllysine-residue acetyltransferase): PYH37_003694.
- 3-Methyl-2-oxobutanoic acid => 2-Methylpropanoyl-CoA. 3-Methyl-2-oxobutanoic acid + CoA + NAD+ <=> 2-Methylpropanoyl-CoA + CO2 + NADH + H+ (R01210, EC 1.2.1.25). Catalysed by 2-oxoisovalerate dehydrogenase E1 component subunit alpha: PYH37_005487; 2-oxoisovalerate dehydrogenase E1 component subunit beta: PYH37_005488; dihydrolipoyl dehydrogenase: lpdA; 2-oxoisovalerate dehydrogenase E2 component (dihydrolipoyl transacylase): PYH37_005489.
- 2-Oxobutanoate <=> (S)-2-Aminobutanoate. (S)-2-Aminobutanoate + 2-Oxoglutarate <=> 2-Oxobutanoate + L-Glutamate (R10991, EC 2.6.1.42). Catalysed by branched-chain amino acid aminotransferase: PYH37_003200, PYH37_004806.
- (S)-3-Methyl-2-oxopentanoic acid => (S)-2-Methylbutanoyl-CoA. (S)-3-Methyl-2-oxopentanoic acid + CoA + NAD+ <=> (S)-2-Methylbutanoyl-CoA + CO2 + NADH + H+ (R03171, EC 1.2.1.25). Catalysed by 2-oxoisovalerate dehydrogenase E1 component subunit alpha: PYH37_005487; 2-oxoisovalerate dehydrogenase E1 component subunit beta: PYH37_005488; dihydrolipoyl dehydrogenase: lpdA; 2-oxoisovalerate dehydrogenase E2 component (dihydrolipoyl transacylase): PYH37_005489.
- Oxaloacetate <=> L-Aspartate. L-Aspartate + 2-Oxoglutarate <=> Oxaloacetate + L-Glutamate (R00355, EC 2.6.1.1). Catalysed by aspartate aminotransferase: PYH37_004794, PYH37_005763, PYH37_006201, PYH37_006289.
- alpha-Isopropylmalate => (2R,3S)-3-Isopropylmalate. (2R,3S)-3-Isopropylmalate <=> alpha-Isopropylmalate (R10170, EC 4.2.1.33). Catalysed by 3-isopropylmalate/(R)-2-methylmalate dehydratase large subunit: leuC; 3-isopropylmalate/(R)-2-methylmalate dehydratase small subunit: leuD.
- (2R,3S)-3-Isopropylmalate => 4-Methyl-2-oxopentanoate. (2R,3S)-3-Isopropylmalate + NAD+ <=> 4-Methyl-2-oxopentanoate + CO2 + NADH + H+ (R10052, EC 1.1.1.85). Catalysed by 3-isopropylmalate dehydrogenase: leuB.
- 4-Methyl-2-oxopentanoate <=> L-Leucine. L-Leucine + 2-Oxoglutarate <=> 4-Methyl-2-oxopentanoate + L-Glutamate (R01090, EC 2.6.1.42). Catalysed by branched-chain amino acid aminotransferase: PYH37_003200, PYH37_004806.
- 4-Methyl-2-oxopentanoate => 3-Methylbutanoyl-CoA. 4-Methyl-2-oxopentanoate + CoA + NAD+ <=> 3-Methylbutanoyl-CoA + CO2 + NADH + H+ (R01651, EC 1.2.1.25). Catalysed by 2-oxoisovalerate dehydrogenase E1 component subunit alpha: PYH37_005487; 2-oxoisovalerate dehydrogenase E1 component subunit beta: PYH37_005488; dihydrolipoyl dehydrogenase: lpdA; 2-oxoisovalerate dehydrogenase E2 component (dihydrolipoyl transacylase): PYH37_005489.
- L-Alanine <=> Pyruvate. L-Alanine + Glyoxylate <=> Pyruvate + Glycine (R00369, EC 2.6.1.44). Catalysed by alanine-glyoxylate transaminase / serine-glyoxylate transaminase / serine-pyruvate transaminase: PYH37_000575.
- 2-(2'-Methylthio)ethylmalic acid <=> 3-(2'-Methylthio)ethylmalic acid (R08620, EC 4.2.1.170). Catalysed by 3-isopropylmalate/(R)-2-methylmalate dehydratase large subunit: leuC.
- Links 2-Oxo-5-methylthiopentanoic acid and Homomethionine. 2-Oxo-5-methylthiopentanoic acid + L-Amino acid <=> Homomethionine + 2-Oxo acid (R08622, EC 2.6.1.-). Catalysed by branched-chain amino acid aminotransferase: PYH37_003200, PYH37_004806.
- 2-(3'-Methylthio)propylmalic acid <=> 3-(3'-Methylthio)propylmalic acid (R08624, EC 4.2.1.170). Catalysed by 3-isopropylmalate/(R)-2-methylmalate dehydratase large subunit: leuC.
- Links 2-Oxo-6-methylthiohexanoic acid and Dihomomethionine. 2-Oxo-6-methylthiohexanoic acid + L-Amino acid <=> Dihomomethionine + 2-Oxo acid (R08626, EC 2.6.1.-). Catalysed by branched-chain amino acid aminotransferase: PYH37_003200, PYH37_004806.
- 2-(4'-Methylthio)butylmalic acid <=> 3-(4'-Methylthio)butylmalic acid (R08628, EC 4.2.1.170). Catalysed by 3-isopropylmalate/(R)-2-methylmalate dehydratase large subunit: leuC.
- 2-(5'-Methylthio)pentylmalic acid <=> 3-(5'-Methylthio)pentylmalic acid (R08634, EC 4.2.1.170). Catalysed by 3-isopropylmalate/(R)-2-methylmalate dehydratase large subunit: leuC.
- 2-(6'-Methylthio)hexylmalic acid <=> 3-(6'-Methylthio)hexylmalic acid (R08641, EC 4.2.1.170). Catalysed by 3-isopropylmalate/(R)-2-methylmalate dehydratase large subunit: leuC.
- 2-(7'-Methylthio)heptylmalic acid <=> 3-(7'-Methylthio)heptylmalic acid (R08645, EC 4.2.1.170). Catalysed by 3-isopropylmalate/(R)-2-methylmalate dehydratase large subunit: leuC.

Modules complete in this genome
- Valine/isoleucine biosynthesis, pyruvate => valine / 2-oxobutanoate => isoleucine (M00019)
- Ornithine biosynthesis, glutamate => ornithine (M00028)
- Citrate cycle, first carbon oxidation, oxaloacetate => 2-oxoglutarate (M00010)
- Citrate cycle, second carbon oxidation, 2-oxoglutarate => oxaloacetate (M00011)
- Leucine biosynthesis, 2-oxoisovalerate => 2-oxoisocaproate (M00432)
- Pyruvate oxidation, pyruvate => acetyl-CoA (M00307)
